Pathway: Benzoate degradation - Leptospira biflexa serovar Patoc Patoc 1 (Ames)
KEGG pathway lbf00362
Organism: Leptospira biflexa serovar Patoc Patoc 1 (Ames) (Prokaryotes > Bacteria > Spirochaetota > Leptospira)
Derived from the reference map by orthology, which does not show that the pathway is active here.
Class: Metabolism > Xenobiotics biodegradation and metabolism

Reactions
* 3-Oxoadipyl-CoA => Succinyl-CoA + Acetyl-CoA. Succinyl-CoA + Acetyl-CoA <=> CoA + 3-Oxoadipyl-CoA (R00829, EC 2.3.1.16). Catalysed by acetyl-CoA acyltransferase: LBF_0491, paaJ-3 (LBF_1737).
* 3-Oxopimeloyl-CoA => Glutaryl-CoA. 3-Oxopimeloyl-CoA + CoA <=> Glutaryl-CoA + Acetyl-CoA (R05586, EC 2.3.1.16). Catalysed by acetyl-CoA acyltransferase: LBF_0491, paaJ-3.
* Acetoacetyl-CoA => Acetyl-CoA. 2 Acetyl-CoA <=> CoA + Acetoacetyl-CoA (R00238, EC 2.3.1.16, 2.3.1.9). Catalysed by acetyl-CoA C-acetyltransferase: paaJ-3, paaJ-5 (LBF_0577), paaJ-2 (LBF_3287); acetyl-CoA acyltransferase: LBF_0491, paaJ-3.
